EMBL GEMs Clostridium clariflavum DSM 19732: Cysteine Metabolism
Organism: Clostridium clariflavum DSM 19732
12 reactions and 14 genes.
The model file names no subsystems; reactions are grouped by the subsystem or pathway that their identifiers have in BiGG, VMH, KEGG or MetaCyc, so a group may be only a fragment of its pathway.

- Cys-Gly + H2O => L-Cysteine + Glycine in the cytosol. Alanyl aminopeptidase (cys-gly) (EC 3.4.13.18), encoded by WP_014254439.1 or WP_014255032.1.
- L-Cysteine + H2O => Hydrogen sulfide + Ammonium + Pyruvate in the cytosol. Cysteine Desulfhydrase (EC 4.4.1.8), encoded by WP_014255082.1 or WP_014256449.1.
- O-Acetyl-L-serine + Hydrogen sulfide => Acetate + L-Cysteine + H+ in the cytosol. Cysteine synthase (EC 2.5.1.65), encoded by WP_014255373.1.
- L-Cysteine => L-Alanine + Sulfur in the cytosol. Cysteine desulfurase, encoded by WP_014255032.1.
- 2-Oxoglutarate + L-Cysteine <=> L-Glutamate + Mercaptopyruvate in the cytosol. Cysteine transaminase (EC 2.6.1.3), encoded by WP_014254584.1.
- ATP + GTP + H2O + Sulfate => Adenosine 5'-phosphosulfate + GDP + Phosphate + Diphosphate in the cytosol. Sulfate adenyltransferase (EC 2.7.7.4), encoded by WP_014253999.1 or (WP_014255876.1 and WP_014256446.1).
- Adenosine 5'-phosphosulfate + ATP => ADP + H+ + 3'-Phosphoadenylyl sulfate in the cytosol. Adenylyl-sulfate kinase (EC 2.7.1.25), encoded by WP_014255931.1.
- 3'-Phosphoadenylyl sulfate + Reduced thioredoxin => 2 H+ + Adenosine 3',5'-bisphosphate + Sulfite + Oxidized thioredoxin in the cytosol. Phosphoadenylyl-sulfate reductase (thioredoxin) (EC 1.8.4.8), encoded by WP_014256166.1.
- H2O + Adenosine 3',5'-bisphosphate => AMP + Phosphate in the cytosol. 3',5'-bisphosphate nucleotidase (EC 3.1.3.7), no gene assigned.
- Glutaredoxin (reduced) + 3'-Phosphoadenylyl sulfate => Glutaredoxin (oxidized) + 2 H+ + Adenosine 3',5'-bisphosphate + Sulfite in the cytosol. Phosphoadenylyl-sulfate reductase (glutaredoxin) (EC 1.8.4.8), encoded by WP_027621785.1.
- Acetyl-CoA + L-Serine <=> O-Acetyl-L-serine + Coenzyme A in the cytosol. Serine O-acetyltransferase (EC 2.3.1.30), encoded by WP_014256917.1.
- O-Acetyl-L-serine + Thiosulfate => Acetate + S-Sulfo-L-cysteine in the cytosol. O-acetyl-L-serine sulfhydrylase (EC 2.5.1.47), encoded by WP_014255146.1.

Genes: WP_014255931.1, WP_014254439.1, WP_014255032.1, WP_014255082.1, WP_014256449.1, WP_014255373.1, WP_014254584.1, WP_014256166.1, WP_027621785.1, WP_014253999.1, WP_014255876.1, WP_014256446.1, WP_014256917.1, WP_014255146.1